One subsystem of AGORA2 Streptococcus agalactiae CCUG 49072, a genome-scale metabolic model of Streptococcus agalactiae CCUG 49072, version 2.01: 4 reactions and 4 genes.

1. GTP Cyclohydrolase I, EC 3.5.4.16
   GTP + H2O -> 7,8-dihydroneopterin 3-triphosphate(4-) + Formate + H+  (cytosol)
   Genes: 1105269.3.1240_1.peg

2. Tetrahydrobiopterin-4A-Carbinolamine Dehydratase
   4a-hydroxytetrahydrobiopterin -> 6,7-dihydrobiopterin + H2O  (cytosol)
   Genes: WP_000403414.1

3. 6, 7-Dihydropteridine Reductase, EC 1.5.1.34
   6,7-dihydrobiopterin + H+ + NADH -> NAD+ + 5,6,7,8-tetrahydrobiopterin  (cytosol)
   Genes: SAG0077_RS115555 or SAG0077_RS118140

4. NADPH:6, 7-Dihydropteridine Oxidoreductase Ec:1.5.1.34
   6,7-dihydrobiopterin + H+ + NADPH -> NADP+ + 5,6,7,8-tetrahydrobiopterin  (cytosol)
   Genes: SAG0077_RS115555 or SAG0077_RS118140

Genes: SAG0077_RS115555, SAG0077_RS118140, 1105269.3.1240_1.peg, WP_000403414.1

Subsystem: Tetrahydrobiopterin metabolism